# Phenylalanine, tyrosine and tryptophan biosynthesis - Thalassotalea sp. LPB0316
KEGG pathway thab00400
Organism: Thalassotalea sp. LPB0316 (Prokaryotes > Bacteria > other Gammaproteobacteria > Thalassotalea)
Genes are placed on KEGG's reference pathway by orthology. The organism may not use every step.
Class: Metabolism > Amino acid metabolism

## Shikimate pathway, phosphoenolpyruvate + erythrose-4P => chorismate (module M00022, complete in this genome)
(1) Phosphoenolpyruvate + D-Erythrose 4-phosphate => 2-Dehydro-3-deoxy-D-arabino-heptonate 7-phosphate. Phosphoenolpyruvate + D-Erythrose 4-phosphate + H2O <=> 2-Dehydro-3-deoxy-D-arabino-heptonate 7-phosphate + Orthophosphate (R01826, EC 2.5.1.54). Catalysed by 3-deoxy-7-phosphoheptulonate synthase: LP316_06520, LP316_11365, aroG (LP316_11390); 3-deoxy-7-phosphoheptulonate synthase: aroF (LP316_10030).
(2) 2-Dehydro-3-deoxy-D-arabino-heptonate 7-phosphate => 3-Dehydroquinate. 2-Dehydro-3-deoxy-D-arabino-heptonate 7-phosphate <=> 3-Dehydroquinate + Orthophosphate (R03083, EC 4.2.3.4). Catalysed by 3-dehydroquinate synthase: aroB (LP316_04480).
(3) 3-Dehydroquinate <=> 3-Dehydroshikimate. 3-Dehydroquinate <=> 3-Dehydroshikimate + H2O (R03084, EC 4.2.1.10). Catalysed by 3-dehydroquinate dehydratase II: aroQ (LP316_05080).
(4) 3-Dehydroshikimate <=> Shikimate. Shikimate + NADP+ <=> 3-Dehydroshikimate + NADPH + H+ (R02413, EC 1.1.1.25). Catalysed by shikimate dehydrogenase: aroE (LP316_03665).
(5) Shikimate => Shikimate 3-phosphate. ATP + Shikimate <=> ADP + Shikimate 3-phosphate (R02412, EC 2.7.1.71). Catalysed by shikimate kinase: aroK (LP316_04475).
(6) Shikimate 3-phosphate <=> 5-O-(1-Carboxyvinyl)-3-phosphoshikimate. Phosphoenolpyruvate + Shikimate 3-phosphate <=> Orthophosphate + 5-O-(1-Carboxyvinyl)-3-phosphoshikimate (R03460, EC 2.5.1.19). Catalysed by 3-phosphoshikimate 1-carboxyvinyltransferase: aroA (LP316_10695).
(7) 5-O-(1-Carboxyvinyl)-3-phosphoshikimate => Chorismate. 5-O-(1-Carboxyvinyl)-3-phosphoshikimate <=> Chorismate + Orthophosphate (R01714, EC 4.2.3.5). Catalysed by chorismate synthase: aroC (LP316_08730).

## Tryptophan biosynthesis, chorismate => tryptophan (module M00023, complete in this genome)
(1) Chorismate => Anthranilate. Chorismate + Ammonia <=> Anthranilate + Pyruvate + H2O (R00985, EC 4.1.3.27). Catalysed by anthranilate synthase component I: LP316_10025; anthranilate synthase component II: LP316_01905, LP316_10020. Alternatively: Chorismate + L-Glutamine <=> Anthranilate + Pyruvate + L-Glutamate (R00986, EC 4.1.3.27). Catalysed by anthranilate synthase component I: LP316_10025; anthranilate synthase component II: LP316_01905, LP316_10020.
(2) Anthranilate <=> N-(5-Phospho-D-ribosyl)anthranilate. N-(5-Phospho-D-ribosyl)anthranilate + Diphosphate <=> Anthranilate + 5-Phospho-alpha-D-ribose 1-diphosphate (R01073, EC 2.4.2.18). Catalysed by anthranilate phosphoribosyltransferase: trpD (LP316_10015).
(3) N-(5-Phospho-D-ribosyl)anthranilate <=> 1-(2-Carboxyphenylamino)-1-deoxy-D-ribulose 5-phosphate (R03509, EC 5.3.1.24). Catalysed by indole-3-glycerol phosphate synthase / phosphoribosylanthranilate isomerase: trpCF (LP316_10010).
(4) 1-(2-Carboxyphenylamino)-1-deoxy-D-ribulose 5-phosphate <=> Indoleglycerol phosphate. 1-(2-Carboxyphenylamino)-1-deoxy-D-ribulose 5-phosphate <=> Indoleglycerol phosphate + CO2 + H2O (R03508, EC 4.1.1.48). Catalysed by indole-3-glycerol phosphate synthase / phosphoribosylanthranilate isomerase: trpCF.
(5) Indoleglycerol phosphate <=> L-Tryptophan. L-Serine + Indoleglycerol phosphate <=> L-Tryptophan + D-Glyceraldehyde 3-phosphate + H2O (R02722, EC 4.2.1.20). Catalysed by tryptophan synthase alpha chain: trpA (LP316_10000); tryptophan synthase beta chain: trpB (LP316_10005).

## Phenylalanine biosynthesis, chorismate => phenylpyruvate => phenylalanine (module M00024, partly present)
(1) Chorismate <=> Prephenate (R01715, EC 5.4.99.5). Catalysed by chorismate mutase / prephenate dehydratase: pheA (LP316_06570); chorismate mutase / prephenate dehydrogenase: tyrA (LP316_06525).
(2) Prephenate => Phenylpyruvate. Prephenate <=> Phenylpyruvate + H2O + CO2 (R01373, EC 4.2.1.51). Catalysed by chorismate mutase / prephenate dehydratase: pheA.
(3) Phenylpyruvate <=> L-Phenylalanine. L-Phenylalanine + 2-Oxoglutarate <=> Phenylpyruvate + L-Glutamate (R00694, EC 2.6.1.1, 2.6.1.9). Catalysed by aspartate aminotransferase: LP316_02810; histidinol-phosphate aminotransferase: hisC (LP316_09750).

## Tyrosine biosynthesis, chorismate => HPP => tyrosine (module M00025, partly present)
(1) Chorismate <=> Prephenate. Reaction R01715 (pheA, tyrA), as in step 1 of module M00024.
(2) Prephenate <=> 3-(4-Hydroxyphenyl)pyruvate. Prephenate + NAD+ <=> 3-(4-Hydroxyphenyl)pyruvate + CO2 + NADH + H+ (R01728, EC 1.3.1.12). Catalysed by chorismate mutase / prephenate dehydrogenase: tyrA.
(3) 3-(4-Hydroxyphenyl)pyruvate <=> L-Tyrosine. L-Tyrosine + 2-Oxoglutarate <=> 3-(4-Hydroxyphenyl)pyruvate + L-Glutamate (R00734, EC 2.6.1.1, 2.6.1.9). Catalysed by aspartate aminotransferase: LP316_02810; histidinol-phosphate aminotransferase: hisC.

## Further reactions
* L-Arogenate => L-Phenylalanine. L-Arogenate <=> L-Phenylalanine + H2O + CO2 (R00691, EC 4.2.1.51). Catalysed by chorismate mutase / prephenate dehydratase: pheA.
* Indoleglycerol phosphate <=> Indole. Indoleglycerol phosphate <=> Indole + D-Glyceraldehyde 3-phosphate (R02340, EC 4.2.1.20). Catalysed by tryptophan synthase alpha chain: trpA; tryptophan synthase beta chain: trpB.
* Indole => L-Tryptophan. L-Serine + Indole <=> L-Tryptophan + H2O (R00674, EC 4.2.1.20). Catalysed by tryptophan synthase alpha chain: trpA; tryptophan synthase beta chain: trpB.
* L-Phenylalanine => L-Tyrosine. Tetrahydrobiopterin + L-Phenylalanine + Oxygen <=> Dihydrobiopterin + L-Tyrosine + H2O (R01795, EC 1.14.16.1). Catalysed by phenylalanine-4-hydroxylase: LP316_07615.

## Modules complete in this genome
* Shikimate pathway, phosphoenolpyruvate + erythrose-4P => chorismate (M00022)
* Tryptophan biosynthesis, chorismate => tryptophan (M00023)
